Glutathione metabolism in Salmonella enterica subsp enterica serovar Typhimurium str STm6
Subsystem of AGORA2 Salmonella enterica subsp enterica serovar Typhimurium str STm6, a genome-scale metabolic model of Salmonella enterica subsp enterica serovar Typhimurium str STm6, version 2.01. It holds 13 reactions and 22 genes.

reaction | equation | compartment | EC | gene rule | PMID
Alanyl Aminopeptidase (Cys-Gly) | L-cysteinylglycine + H2O -> L-cysteine + Glycine | cytosol | 3.4.11.1, 3.4.11.2, 3.4.11.23, 3.4.13.-, 3.4.13.18 | B575_RS43320 or B575_RS42255 or B575_RS31710 or B575_RS27985 or B575_RS48355 or (WP_000133541.1 or B575_RS31995) or (B575_RS48355 or B575_RS42425) | -
Gamma-Glutamylcysteine Synthetase | ATP + L-cysteine + L-glutamate -> ADP + gamma-L-Glutamyl-L-cysteine + H+ + phosphate | cytosol | 6.3.2.2 | B575_RS38430 or WP_000611821.1 | -
Glutathione Synthetase | ATP + gamma-L-Glutamyl-L-cysteine + Glycine -> ADP + Reduced glutathione + H+ + phosphate | cytosol | 6.3.2.3 | B575_RS47375 or WP_000593248.1 | -
Glutathione: 15-HPETE oxidoreductase | 15(S)-HPETE(1-) + 2 Reduced glutathione <-> Oxidized glutathione + H2O + (15S)-15-Hydroxy-5,8,11-cis-13-trans-eicosatetraenoate | cytosol | - | WP_001181565.1 or B575_RS40065 | -
glutathione disulfide reductase | 2 Reduced glutathione + NADP+ <-> Oxidized glutathione + H+ + NADPH | cytosol | 1.8.1.7 | B575_RS28625 | -
Glutathione Peroxidase | 2 Reduced glutathione + Hydrogen peroxide -> Oxidized glutathione + 2 H2O | cytosol | 1.11.1.9 | (B575_RS40065 or WP_001181565.1) or (WP_001181565.1 or B575_RS40065) | -
Glutathione:poly(4-glutamyl-cysteinyl)glycine 4-glutamylcysteinyltransferase | (gamma-Glutamylcysteine)n-glycine + Reduced glutathione <-> [Glu(-Cys)]n+1-Gly + Glycine | cytosol | - | WP_000805096.1 | -
(5-L-Glutamyl)-L-Amino-Acid 5-Glutamyltransferase (Cyclizing) | gamma-L-Glutamyl-L-cysteine -> 5-oxoprolinate + L-cysteine | cytosol | 2.3.2.4 | WP_001219167.1 | -
5-Oxoproline Amidohydrolase (ATP-Hydrolysing) (Ir) | 5-oxoprolinate + ATP + 2 H2O -> ADP + L-glutamate + H+ + phosphate | cytosol | 3.5.2.9 | B575_RS47445 or WP_000105550.1 | -
(5-Glutamyl)-peptide:amino-acid 5-glutamyltransferase | L-3-Cyanoalanine + L-glutamate + H+ <-> gamma-Glutamyl-beta-cyanoalanine + H2O | cytosol | 2.3.2.2 | B575_RS28410 | -
(5-Glutamyl)-peptide:amino-acid 5-glutamyltransferase | L-3-Cyanoalanine + L-glutamate + 2 H+ -> gamma-Glutamyl-3-aminopropiononitrile + CO2 + H2O | cytosol | 2.3.2.2 | B575_RS28410 | -
Gamma-glutamyltransferase | L-cysteinylglycine + L-glutamate -> Reduced glutathione + H2O | cytosol | 2.3.2.2 | B575_RS28410 | -
trypanothione:hydroperoxide oxidoreductase | N1,N8-Bis(glutathionyl)spermidine + Hydroperoxide <-> H2O + ROH + Trypanothione disulfide | cytosol | - | WP_000152297.1 or WP_001068686.1 | -

Genes: B575_RS28410, B575_RS43320, B575_RS42255, B575_RS31710, B575_RS27985, B575_RS48355, WP_000133541.1, B575_RS31995, B575_RS42425, B575_RS38430, WP_000611821.1, WP_001181565.1, B575_RS40065, B575_RS28625, B575_RS47375, WP_000593248.1, B575_RS47445, WP_000105550.1, WP_000805096.1, WP_000152297.1, WP_001068686.1, WP_001219167.1